Metabolite Repair in an organism or community that the file does not name
Subsystem of SRR9220747.asm1 (Gibbons-Lab/2021_microbiome_course_data), a genome-scale metabolic model of an organism or community that the file does not name. It holds 8 reactions and 2 genes.
The model file names no subsystems; reactions are grouped by the subsystem or pathway that their identifiers have in BiGG, VMH, KEGG or MetaCyc, so a group may be only a fragment of its pathway.

1. NADH hydratase (NADHHR)
   H2O + NADH → (R)-NADHX  (cytosol)
   Genes: k141_22_106 (can also be spontaneous)

2. NADHX epimerase (NADHXE)
   Adenosine 5'-(3-{5-[(2S)-5-carbamoyl-2-hydroxy-3,4-dihydropyridin-1-yl]-5-deoxy-?-D-ribofuranosyl} dihydrogen diphosphate) ⇌ (R)-NADHX  (cytosol)
   Genes: k141_33_352

3. NADH hydratase (NADHHS)
   H2O + NADH → Adenosine 5'-(3-{5-[(2S)-5-carbamoyl-2-hydroxy-3,4-dihydropyridin-1-yl]-5-deoxy-?-D-ribofuranosyl} dihydrogen diphosphate)  (cytosol)
   Genes: k141_22_106 (can also be spontaneous)

4. NADHX dehydratase (NADHXD)
   ADP + Adenosine 5'-(3-{5-[(2S)-5-carbamoyl-2-hydroxy-3,4-dihydropyridin-1-yl]-5-deoxy-?-D-ribofuranosyl} dihydrogen diphosphate) → AMP + H+ + NADH + Phosphate  (cytosol)
   Genes: k141_33_352

5. NADPH hydratase (NADPHHR)
   H2O + NADPH → (R)-NADPHX  (cytosol)
   Genes: k141_22_106 (can also be spontaneous)

6. NADPHX epimerase (NADPHXE)
   (R)-NADPHX ⇌ (S)-NADPHX  (cytosol)
   Genes: k141_33_352

7. NADPHX dehydratase (NADPHXD)
   ADP + (S)-NADPHX → AMP + H+ + NADPH + Phosphate  (cytosol)
   Genes: k141_33_352

8. NADPH hydratase (NADPHHS)
   H2O + NADPH → (S)-NADPHX  (cytosol)
   Genes: k141_22_106 (can also be spontaneous)